120959.22 (emmamglass/ProbioticsAndWomensHealth): Glucosinolate biosynthesis
Organism: Mycobacterium kubicae
6 reactions and 2 genes.
The model file names no subsystems; reactions are grouped by the subsystem or pathway that their identifiers have in BiGG, VMH, KEGG or MetaCyc, so a group may be only a fragment of its pathway.
Gene identifiers with a prefix, such as mfj:MFLOJ_52670, appear to be sequence matches in KEGG and can belong to other species.

1. 2-(2'-methylthio)ethylmalate hydroxymutase, EC 5.4.4.-
   2-(2'-Methylthio)ethylmalate <-> 3-(2'-Methylthio)ethylmalate  (cytosol)
   Genes: mfj:MFLOJ_52670 or mkn:MKAN_23620

2. 2-(3'-methylthio)heptylmalate hydroxymutase, EC 5.4.4.-
   2-(7'-Methylthio)heptylmalate <-> 3-(7'-Methylthio)heptylmalate  (cytosol)
   Genes: mfj:MFLOJ_52670 or mkn:MKAN_23620

3. 2-(3'-methylthio)butylmalate hydroxymutase, EC 5.4.4.-
   2-(4'-Methylthio)butylmalate <-> 3-(4'-Methylthio)butylmalate  (cytosol)
   Genes: mfj:MFLOJ_52670 or mkn:MKAN_23620

4. 2-(3'-methylthio)pentylmalate hydroxymutase, EC 5.4.4.-
   2-(5'-Methylthio)pentylmalate <-> 3-(5'-Methylthio)pentylmalate  (cytosol)
   Genes: mfj:MFLOJ_52670 or mkn:MKAN_23620

5. 2-(3'-methylthio)hexylmalate hydroxymutase, EC 5.4.4.-
   2-(6'-Methylthio)hexylmalate <-> 3-(6'-Methylthio)hexylmalate  (cytosol)
   Genes: mfj:MFLOJ_52670 or mkn:MKAN_23620

6. 2-(3'-methylthio)propylmalate hydroxymutase, EC 5.4.4.-
   2-(3'-Methylthio)propylmalate <-> 3-(3'-Methylthio)propylmalate  (cytosol)
   Genes: mfj:MFLOJ_52670 or mkn:MKAN_23620